EMBL GEMs Blautia hydrogenotrophica DSM 10507: Pyrimidine metabolism
Organism: Blautia hydrogenotrophica DSM 10507
3 reactions and 2 genes.
The model file names no subsystems; reactions are grouped by the subsystem or pathway that their identifiers have in BiGG, VMH, KEGG or MetaCyc, so a group may be only a fragment of its pathway.

1. DCMP deaminase (DCMPDA), EC 3.5.4.12
   DCMP + H+ + H2O ⇌ DUMP + Ammonium  (cytosol)
   Genes: BLHYD_RS03995

2. Pyrimidine-nucleoside phosphorylase (cytosine) (PYNP1), EC 2.4.2.2
   Cytosine + Alpha-D-Ribose 1-phosphate → Cytidine + Phosphate  (cytosol)

3. Uridine kinase (ITP:Uridine) (URIK3), EC 2.7.1.48
   ITP + Uridine → H+ + IDP + UMP  (cytosol)
   Genes: WP_040350853.1